One subsystem of sMtb2.0 (guisantagui/thesisRepo), a genome-scale metabolic model of Mycobacterium tuberculosis H37Rv: 20 reactions and 16 genes.

1. TRES, EC 5.4.99.-
   Maltose ⇌ alpha,alpha-Trehalose  (cytoplasm)
   Genes: treS [Rv0126]

2. Glucose-1-phosphate adenylyltransferase, EC 2.7.7.27
   ATP + D-Glucose 1-phosphate ⇌ ADP-glucose + Diphosphate  (cytoplasm)
   Genes: glgC [Rv1213]

3. OTSA_1, EC 2.4.1.15
   ADP-glucose + D-Glucose 6-phosphate → ADP + alpha,alpha-Trehalose 6-phosphate  (cytoplasm)
   Genes: otsA [Rv3490]

4. OTSB2, EC 3.1.3.12
   H2O + alpha,alpha-Trehalose 6-phosphate → Orthophosphate + alpha,alpha-Trehalose  (cytoplasm)
   Genes: otsB1 [Rv2006] or otsB2 [Rv3372]

5. MNXR87084, EC 2.4.1.21
   ADP-glucose ⇌ ADP + Amylose monomer  (cytoplasm)
   Genes: Rv3032 or glgA [Rv1212c]

6. GLGP, EC 2.4.1.1
   Amylose monomer + D-glucan monomer + 2 Orthophosphate → 2 D-Glucose 6-phosphate  (cytoplasm)
   Genes: glgP [Rv1328]

7. OTSA_2, EC 2.4.1.15
   D-Glucose 6-phosphate + UDP-glucose → alpha,alpha-Trehalose 6-phosphate + UDP  (cytoplasm)
   Genes: otsA [Rv3490]

8. AMYL1, EC 2.4.1.11
   UDP-glucose ⇌ Amylose monomer + UDP  (cytoplasm)
   Genes: Rv3032

9. GLGM_1, EC 2.4.1.342
   ADP-glucose + D-Glucose 1-phosphate → ADP + Maltose 6-phosphate  (cytoplasm)
   Genes: glgA [Rv1212c]

10. GLGE
   Maltose 6-phosphate → 2 D-glucan monomer + Orthophosphate  (cytoplasm)
   Genes: glgE [Rv1327c]

11. MNXR86764
   2 D-glucan monomer + H2O → alpha,alpha-Trehalose  (cytoplasm)
   Genes: treY [Rv1563c] or treZ [Rv1562c]

12. MNXR80417, EC 2.4.1.18
   D-glucan monomer ⇌ Branched D-glucan monomer  (cytoplasm)
   Genes: glgB [Rv1326c]

13. AGLA2, EC 3.2.1.20
   H2O + Sucrose → D-Fructose + D-Glucose  (cytoplasm)
   Genes: aglA [Rv2471]

14. FRGLC, EC 5.3.1.5
   D-Fructose ⇌ D-Glucose  (cytoplasm)

15. FRMAN, EC 5.3.1.7
   D-Fructose ⇌ D-Mannose  (cytoplasm)

16. AGLA1, EC 3.2.1.20
   H2O + Maltose → 2 D-Glucose  (cytoplasm)
   Genes: aglA [Rv2471]

17. BGLS, EC 3.2.1.21
   Cellobiose + H2O → 2 D-Glucose  (cytoplasm)
   Genes: bglS [Rv0186]

18. MANA, EC 5.3.1.8
   D-Mannose 6-phosphate ⇌ D-Fructose 6-phosphate  (cytoplasm)
   Genes: manA [Rv3255c]

19. RXN-12960, EC 2.7.1.175
   ATP + Maltose → ADP + Maltose 6-phosphate  (cytoplasm)
   Genes: mak [Rv0127]

20. GLGM_2, EC 2.4.1.342
   D-Glucose 1-phosphate + UDP-glucose → Maltose 6-phosphate + UDP  (cytoplasm)
   Genes: glgA [Rv1212c]

Genes: otsA, otsB1, otsB2, treY, treZ, treS, glgC, glgB, glgE, glgP, aglA, bglS, manA, Rv3032, glgA, mak

Subsystem: Starch and sucrose metabolism